Bacterial secretion system - Rhodopseudomonas palustris CGA009
KEGG pathway rpa03070
Organism: Rhodopseudomonas palustris CGA009 (Prokaryotes > Bacteria > Alphaproteobacteria > Rhodopseudomonas)
Derived from the reference map by orthology, which does not show that the pathway is active here.
Class: Environmental Information Processing > Membrane transport

Genes
- TX73_009310: TolC family outer membrane protein [K12340]
- TX73_013360: TolC family outer membrane protein [K12340]
- secD (TX73_014660): protein translocase subunit SecD [K03072]
- secF (TX73_014655): protein translocase subunit SecF [K03074]
- secE (TX73_016930): preprotein translocase subunit SecE [K03073]
- secG (TX73_014965): preprotein translocase subunit SecG [K03075]
- secY (TX73_016705): preprotein translocase subunit SecY [K03076]
- yajC (TX73_014665): preprotein translocase subunit YajC [K03210]
- yidC (TX73_003270): membrane protein insertase YidC [K03217]
- secA (TX73_002645): preprotein translocase subunit SecA [K03070; EC 7.4.2.8]
- ftsY (TX73_001085): signal recognition particle-docking protein FtsY [K03110]
- secB (TX73_001570): protein-export chaperone SecB [K03071]
- ffh (TX73_001270): signal recognition particle protein [K03106; EC 3.6.5.4]
- TX73_014755: twin-arginine translocase TatA/TatE family subunit [K03116]
- tatB (TX73_014750): Sec-independent protein translocase protein TatB [K03117]
- tatC (TX73_014745): twin-arginine translocase subunit TatC [K03118]
